One subsystem of blankName (saracardoso/Metabolic_Models), a genome-scale metabolic model of Homo sapiens: 32 reactions and 15 genes.

1. MAR02305, EC 2.3.1.199
   H+ + malonyl-CoA + oleoyl-CoA => 3-oxo-11-cis-eicosenoyl-CoA + CO2 + CoA  (cytosol)
   Genes: ELOVL5 or ELOVL1 or ELOVL4 or ELOVL3 or ELOVL7 or ELOVL6 or ELOVL2
   Evidence: PMID 10970790
   MetaNetX MNXR103830

2. MAR02307, EC 1.1.1.330
   3-oxo-11-cis-eicosenoyl-CoA + H+ + NADPH => 3(S)-hydroxy-11-cis-eicosenoyl-CoA + NADP+  (cytosol)
   Genes: HSD17B12
   Evidence: PMID 10970790
   MetaNetX MNXR103833

3. MAR02309, EC 4.2.1.134
   3(S)-hydroxy-11-cis-eicosenoyl-CoA => H2O + trans,cis-2,11-eicosadienoyl-CoA  (cytosol)
   Genes: HACD3 or HIGD2A or HACD1 or HACD4 or HACD2
   Evidence: PMID 10970790
   MetaNetX MNXR103834

4. MAR02311, EC 1.3.1.93
   H+ + NADPH + trans,cis-2,11-eicosadienoyl-CoA => (11Z)-eicosenoyl-CoA + NADP+  (cytosol)
   Genes: TECR or TECRL
   Evidence: PMID 10970790
   MetaNetX MNXR103835

5. MAR02315, EC 2.3.1.199
   (11Z)-eicosenoyl-CoA + H+ + malonyl-CoA => 3-oxo-13cis-docosenoyl-CoA + CO2 + CoA  (cytosol)
   Genes: ELOVL5 or ELOVL1 or ELOVL4 or ELOVL3 or ELOVL7 or ELOVL6 or ELOVL2
   Evidence: PMID 10970790
   MetaNetX MNXR103831

6. MAR02317, EC 1.1.1.330
   3-oxo-13cis-docosenoyl-CoA + H+ + NADPH => 3(S)-hydroxy-13-cis-docosenoyl-CoA + NADP+  (cytosol)
   Genes: HSD17B12
   Evidence: PMID 10970790
   MetaNetX MNXR103836

7. MAR02319, EC 4.2.1.134
   3(S)-hydroxy-13-cis-docosenoyl-CoA => H2O + trans,cis-2,13-docosadienoyl-CoA  (cytosol)
   Genes: HACD3 or HIGD2A or HACD1 or HACD4 or HACD2
   Evidence: PMID 10970790
   MetaNetX MNXR103837

8. MAR02321, EC 1.3.1.93
   H+ + NADPH + trans,cis-2,13-docosadienoyl-CoA => (13Z)-docosenoyl-CoA + NADP+  (cytosol)
   Genes: TECR or TECRL
   Evidence: PMID 10970790
   MetaNetX MNXR103838

9. MAR02324, EC 2.3.1.199
   (13Z)-docosenoyl-CoA + H+ + malonyl-CoA => 3-oxo-cis-15-tetracosaenoyl-CoA + CO2 + CoA  (cytosol)
   Genes: ELOVL5 or ELOVL1 or ELOVL4 or ELOVL3 or ELOVL7 or ELOVL6 or ELOVL2
   Evidence: PMID 10970790
   MetaNetX MNXR103832

10. MAR02326, EC 1.1.1.330
   3-oxo-cis-15-tetracosaenoyl-CoA + H+ + NADPH => 3(S)-hydroxy-cis-15-tetracosaenoyl-CoA + NADP+  (cytosol)
   Genes: HSD17B12
   Evidence: PMID 10970790
   MetaNetX MNXR103840

11. MAR02328, EC 4.2.1.134
   3(S)-hydroxy-cis-15-tetracosaenoyl-CoA => H2O + trans,cis-2,15-tetracosadienoyl-CoA  (cytosol)
   Genes: HACD3 or HIGD2A or HACD1 or HACD4 or HACD2
   Evidence: PMID 10970790
   MetaNetX MNXR103841

12. MAR02330, EC 1.3.1.93
   H+ + NADPH + trans,cis-2,15-tetracosadienoyl-CoA => (15Z)-tetracosenoyl-CoA + NADP+  (cytosol)
   Genes: TECR or TECRL
   Evidence: PMID 10970790
   MetaNetX MNXR103842

13. MAR02332, EC 2.3.1.199
   (15Z)-tetracosenoyl-CoA + H+ + malonyl-CoA => 3-oxo-hexacosenoyl-CoA + CO2 + CoA  (cytosol)
   Genes: ELOVL5 or ELOVL1 or ELOVL4 or ELOVL3 or ELOVL7 or ELOVL6 or ELOVL2
   Evidence: PMID 10970790

14. MAR02334, EC 1.1.1.330
   3-oxo-hexacosenoyl-CoA + H+ + NADPH => 3(S)-hydroxy-hexacosenoyl-CoA + NADP+  (cytosol)
   Genes: HSD17B12
   Evidence: PMID 10970790

15. MAR02336, EC 4.2.1.134
   3(S)-hydroxy-hexacosenoyl-CoA => H2O + trans,cis-2,17-hexacosadienoyl-CoA  (cytosol)
   Genes: HACD3 or HIGD2A or HACD1 or HACD4 or HACD2
   Evidence: PMID 10970790

16. MAR02338, EC 1.3.1.93
   H+ + NADPH + trans,cis-2,17-hexacosadienoyl-CoA => hexacosenoyl-CoA + NADP+  (cytosol)
   Genes: TECR or TECRL
   Evidence: PMID 10970790

17. MAR02342, EC 2.3.1.199
   cis-vaccenoyl-CoA + H+ + malonyl-CoA => 3-oxo-13-cis-eicosenoyl-CoA + CO2 + CoA  (cytosol)
   Genes: ELOVL5 or ELOVL1 or ELOVL4 or ELOVL3 or ELOVL7 or ELOVL6 or ELOVL2
   Evidence: PMID 10970790

18. MAR02343, EC 1.1.1.330
   3-oxo-13-cis-eicosenoyl-CoA + H+ + NADPH => 3(S)-hydroxy-13-cis-eicosenoyl-CoA + NADP+  (cytosol)
   Genes: HSD17B12
   Evidence: PMID 10970790

19. MAR02344, EC 4.2.1.134
   3(S)-hydroxy-13-cis-eicosenoyl-CoA => H2O + trans,cis-2,13-eicosadienoyl-CoA  (cytosol)
   Genes: HACD3 or HIGD2A or HACD1 or HACD4 or HACD2
   Evidence: PMID 10970790

20. MAR02345, EC 1.3.1.93
   H+ + NADPH + trans,cis-2,13-eicosadienoyl-CoA => (13Z)-eicosenoyl-CoA + NADP+  (cytosol)
   Genes: TECR or TECRL
   Evidence: PMID 10970790

21. MAR02347, EC 2.3.1.199
   (7Z)-octadecenoyl-CoA + H+ + malonyl-CoA => 3-oxo-9-cis-eicosenoyl-CoA + CO2 + CoA  (cytosol)
   Genes: ELOVL5 or ELOVL1 or ELOVL4 or ELOVL3 or ELOVL7 or ELOVL6 or ELOVL2
   Evidence: PMID 10970790

22. MAR02348, EC 1.1.1.330
   3-oxo-9-cis-eicosenoyl-CoA + H+ + NADPH => 3(S)-hydroxy-9-cis-eicosenoyl-CoA + NADP+  (cytosol)
   Genes: HSD17B12
   Evidence: PMID 10970790

23. MAR02349, EC 4.2.1.134
   3(S)-hydroxy-9-cis-eicosenoyl-CoA => H2O + trans,cis-2,9-eicosadienoyl-CoA  (cytosol)
   Genes: HACD3 or HIGD2A or HACD1 or HACD4 or HACD2
   Evidence: PMID 10970790

24. MAR02350, EC 1.3.1.93
   H+ + NADPH + trans,cis-2,9-eicosadienoyl-CoA => 9-eicosenoyl-CoA + NADP+  (cytosol)
   Genes: TECR or TECRL
   Evidence: PMID 10970790

25. MAR02353, EC 2.3.1.199
   9-eicosenoyl-CoA + H+ + malonyl-CoA => 3-oxo-11cis-docosenoyl-CoA + CO2 + CoA  (cytosol)
   Genes: ELOVL5 or ELOVL1 or ELOVL4 or ELOVL3 or ELOVL7 or ELOVL6 or ELOVL2
   Evidence: PMID 10970790

26. MAR02354, EC 1.1.1.330
   3-oxo-11cis-docosenoyl-CoA + H+ + NADPH => 3(S)-hydroxy-11-cis-docosenoyl-CoA + NADP+  (cytosol)
   Genes: HSD17B12
   Evidence: PMID 10970790

27. MAR02355, EC 4.2.1.134
   3(S)-hydroxy-11-cis-docosenoyl-CoA => H2O + trans,cis-2,11-docosadienoyl-CoA  (cytosol)
   Genes: HACD3 or HIGD2A or HACD1 or HACD4 or HACD2
   Evidence: PMID 10970790

28. MAR02356, EC 1.3.1.93
   H+ + NADPH + trans,cis-2,11-docosadienoyl-CoA => (11Z)-docosenoyl-CoA + NADP+  (cytosol)
   Genes: TECR or TECRL
   Evidence: PMID 10970790

29. MAR02361, EC 2.3.1.199
   (6Z,9Z)-octadecadienoyl-CoA + H+ + malonyl-CoA => 3-oxo-eicosadienoyl-CoA + CO2 + CoA  (cytosol)
   Genes: ELOVL5 or ELOVL1 or ELOVL4 or ELOVL3 or ELOVL7 or ELOVL6 or ELOVL2
   Evidence: PMID 10970790

30. MAR02362, EC 1.1.1.330
   3-oxo-eicosadienoyl-CoA + H+ + NADPH => 3(S)-hydroxy-3-oxo-eicosadienoyl-CoA + NADP+  (cytosol)
   Genes: HSD17B12
   Evidence: PMID 10970790

31. MAR02363, EC 4.2.1.134
   3(S)-hydroxy-3-oxo-eicosadienoyl-CoA => H2O + trans,cis-2,8,11-eicosatrienoyl-CoA  (cytosol)
   Genes: HACD3 or HIGD2A or HACD1 or HACD4 or HACD2
   Evidence: PMID 10970790

32. MAR02364, EC 1.3.1.93
   H+ + NADPH + trans,cis-2,8,11-eicosatrienoyl-CoA => (8Z,11Z)-eicosadienoyl-CoA + NADP+  (cytosol)
   Genes: TECR or TECRL
   Evidence: PMID 10970790

Genes: ELOVL5, ELOVL1, ELOVL4, ELOVL3, ELOVL7, ELOVL6, ELOVL2, HSD17B12, HACD3, HIGD2A, HACD1, HACD4, HACD2, TECR, TECRL

Subsystem: Fatty acid biosynthesis (unsaturated)